ethanolamine utilization in an organism or community that the file does not name
Subsystem of output_orthofinder_from_HS (PaulineGHG/aucomana), a genome-scale metabolic model of an organism or community that the file does not name. It holds 4 reactions and 7 genes.

1. propionate kinase (ACETATEKIN-RXN)
   ATP + acetate <=> ADP + acetyl phosphate  (cytosol)
   Genes: (SF3155) or (SF2372)

2. phosphate acetyltransferase (PHOSACETYLTRANS-RXN)
   phosphate + acetyl-CoA <=> acetyl phosphate + coenzyme A  (cytosol)
   Genes: (SF2373) or (SF2586)

3. alcohol dehydrogenase, iron-containing (ALCOHOL-DEHYDROG-RXN)
   ethanol + NAD+ <=> acetaldehyde + NADH + H+  (cytosol)
   Genes: (SF0514) or (SF1240) or (SF3627)

4. acetaldehyde dehydrogenase (ACETALD-DEHYDROG-RXN)
   acetaldehyde + coenzyme A + NAD+ <=> acetyl-CoA + NADH + H+  (cytosol)
   Genes: SF1240

Genes: SF1240, SF3155, SF2372, SF0514, SF3627, SF2373, SF2586